iBif452.V01.00 (beatrizgj/MDPbiomeGEM): genome-scale metabolic model of an organism or community that the file does not name
File iBif452.V01.00.xml in the GitHub repository beatrizgj/MDPbiomeGEM.

The model has 705 reactions, 706 metabolites and 452 genes. Metabolites by compartment: cytosol 607, extraorganism 95, boundary 4.
The model file names no subsystems; reactions are grouped by the subsystem or pathway that their identifiers have in BiGG, VMH, KEGG or MetaCyc, so a group may be only a fragment of its pathway.

Subsystems (reactions, genes):
- Cell Envelope Biosynthesis: 102, 31
- Cofactor and Prosthetic Group Biosynthesis: 58, 51
- Glycerophospholipid metabolism: 55, 6
- Transport, Outer Membrane Porin: 51, 5
- Reactions with no subsystem: 50, 58
- Transport, Inner Membrane: 43, 53
- Alternate Carbon Metabolism: 39, 36
- Inorganic Ion Transport and Metabolism: 38, 25
- Nucleotide Salvage Pathway: 33, 18
- Purine and Pyrimidine Biosynthesis: 20, 21
- tRNA charging: 19, 19
- Tyrosine, Tryptophan, and Phenylalanine Metabolism: 18, 16
- Glycolysis / Gluconeogenesis: 16, 20
- Valine, leucine, and isoleucine metabolism: 15, 11
- Threonine and Lysine Metabolism: 13, 14
- Arginine and proline metabolism: 13, 13
- Transport: 12, 14
- Exchange and demand reactions: 10, 0
- Histidine metabolism: 10, 11
- Citric Acid Cycle: 9, 8
- Pentose phosphate pathway: 9, 10
- Transport, Outer Membrane: 9, 1
- Methionine Metabolism: 7, 8
- Folate Metabolism: 6, 5
- Pyruvate metabolism: 5, 4
- Alanine and Aspartate Metabolism: 5, 5
- Glycine and Serine Metabolism: 5, 5
- Glutamate metabolism: 4, 6
- Oxidative Phosphorylation: 3, 11
- Anaplerotic Reactions: 3, 2
- Murein Recycling: 3, 1
- Membrane Lipid Metabolism: 3, 2
- Starch and sucrose metabolism: 3, 2
- Cysteine Metabolism: 3, 1
- Transport, periplasmatic: 2, 2
- Methylglyoxal Metabolism: 2, 2
- Glycine, serine, alanine, and threonine metabolism: 2, 1
- Respiration: 2, 1
- Biomass and maintenance functions: 1, 0
- Purine synthesis: 1, 1
- Butanoate metabolism: 1, 1
- Glyoxylate Metabolism: 1, 1
- Cofactor and Prosthetic Group Metabolism: 1, 1

Biomass reaction Biomass: 0.001831 NAD+_C21H27N7O14P2 + 0.000447 NADP+_C21H28N7O17P3 + 0.011843 Ammonium_H3N + 0.5137 L-Alanine_C3H7NO2 + 0.2632 L-Glutamate_C5H9NO4 + 0.2411 L-Aspartate_C4H7NO4 + 0.2632 L-Glutamine_C5H10N2O3 + 0.000223 5,10-Methylenetetrahydrofolate_C20H23N7O6 + 0.6126 Glycine_C2H5NO2 + 0.05684 L-Tryptophan_C11H12N2O2 + 0.09474 L-Histidine_C6H9N3O2 + 0.1759 L-Phenylalanine_C9H11NO2 + 0.1379 L-Tyrosine_C9H11NO3 + 0.09158 L-Cysteine_C3H7NO2S + 0.000223 10-Formyltetrahydrofolate_C20H23N7O7 + 0.1441 UTP_C9H15N2O15P3 + 0.1335 CTP_C9H16N3O14P3 + 0.02702 dCTP_C9H16N3O13P3 + 0.2151 GTP_C10H16N5O14P3 + 0.02702 dGTP_C10H16N5O13P3 + 0.02617 dATP_C10H16N5O12P3 + 0.124 Crosslinked peptideglycan_C203H318N28O87P2 + 0.1537 L-Methionine_C5H11NO2S + 0.4232 L-Valine_C5H11NO2 + 0.2905 L-Isoleucine_C6H13NO2 + 0.02617 dTTP_C10H17N2O14P3 + 0.404 L-Leucine_C6H13NO2 + 0.3432 L-Lysine_C6H14N2O2 + 45 ATP_C10H16N5O13P3 + 0.2958 L-Arginine_C6H14N4O2 + 0.2537 L-Threonine_C4H9NO3 + 0.2211 L-Proline_C5H9NO2 + 0.2158 L-Serine_C3H7NO3 + 0.1294 capsular polysaccharide linkage unit, LPL specific_C30H59O32P1 + 45 H2O_H2O + 0.2411 L-Asparagine_C4H8N2O3 => 0.7739 Diphosphate_H4O7P2 + 45 ADP_C10H15N5O10P2 + 45 H+ + 45 Phosphate_H3O4P